Lactobacillus plantarum strain RI-147 (Tjmoutinho/Lactobacillus): Reactions with no subsystem (part 2 of 2)
Organism: Lactiplantibacillus plantarum
280 reactions and 249 genes.

- NADPH + H+ + 12-methyl-3-oxo-tetra-decanoyl-ACP => NADP + 12-methyl-3-hydroxy-tetra-decanoyl-ACP in the cytosol. 12-methyl-3-oxo-tetra-decanoyl-ACP:NADP+ oxidoreductase (EC 1.1.1.0), no gene assigned.
- 12-methyl-3-hydroxy-tetra-decanoyl-ACP => H2O + 12-methyl-trans-tetra-dec-2-enoyl-ACP in the cytosol. 12-methyl-3-hydroxy-tetra-decanoyl-ACP hydro-lyase (EC 4.2.1.0), no gene assigned.
- NADH + H+ + 12-methyl-trans-tetra-dec-2-enoyl-ACP => NAD + 12-methyl-tetra-decanoyl-ACP in the cytosol. 12-methyl-trans-tetra-dec-2-enoyl-ACP:NAD+ oxidoreductase (A-specific) (EC 1.3.1.0), encoded by 1590_._379_._peg_._420.
- Malonyl-acyl-carrierprotein- + 12-methyl-tetra-decanoyl-ACP => CO2 + ACP + 14-methyl-3-oxo-hexa-decanoyl-ACP in the cytosol. 12-methyl-tetra-decanoyl-ACP:malonyl-[acyl-carrier-protein] C-acyltransferase (decarboxylating) (EC 2.3.1.0), encoded by (1590_._379_._peg_._2043 or 1590_._379_._peg_._430) and 1590_._379_._peg_._426.
- NADPH + H+ + 14-methyl-3-oxo-hexa-decanoyl-ACP => NADP + 14-methyl-3-hydroxy-hexa-decanoyl-ACP in the cytosol. 14-methyl-3-oxo-hexa-decanoyl-ACP:NADP+ oxidoreductase (EC 1.1.1.0), no gene assigned.
- 14-methyl-3-hydroxy-hexa-decanoyl-ACP => H2O + 14-methyl-trans-hexa-dec-2-enoyl-ACP in the cytosol. 14-methyl-3-hydroxy-hexa-decanoyl-ACP hydro-lyase (EC 4.2.1.0), no gene assigned.
- NADH + H+ + 14-methyl-trans-hexa-dec-2-enoyl-ACP => NAD + 14-methyl-hexa-decanoyl-ACP in the cytosol. 14-methyl-trans-hexa-dec-2-enoyl-ACP:NAD+ oxidoreductase (A-specific) (EC 1.3.1.0), encoded by 1590_._379_._peg_._420.
- => DNA replication in the cytosol. DNA replication, encoded by (1590_._379_._peg_._2163 or 1590_._379_._peg_._3325) and 1590_._379_._peg_._1254 and 1590_._379_._peg_._1632 and 1590_._379_._peg_._1633 and 1590_._379_._peg_._1786 and 1590_._379_._peg_._182 and 1590_._379_._peg_._2007 and 1590_._379_._peg_._2170 and 1590_._379_._peg_._2171 and 1590_._379_._peg_._2793 and 1590_._379_._peg_._2795 and 1590_._379_._peg_._2796 and 1590_._379_._peg_._2856 and 1590_._379_._peg_._2862 and 1590_._379_._peg_._2883 and 1590_._379_._peg_._2884 and 1590_._379_._peg_._2893 and 1590_._379_._peg_._3050 and 1590_._379_._peg_._461.
- ATP + Guanidinoethyl methyl phosphate <=> ADP + H+ + N'-Phosphoguanidinoethyl methyl phosphate in the cytosol. ATP:guanidinoethyyl-methyl-phosphate phosphotransferase (EC 2.7.3.7), encoded by 1590_._379_._peg_._3138.
- ATP + H+ + ribose-5-phosphate <=> ADP + Ribose 1,5-bisphosphate in the cytosol. ATP:D-ribose-5-phosphate 1-phosphotransferase (EC 2.7.1.18), encoded by 1590_._379_._peg_._346.
- 24 UDP-glucose + Isopentadecanoyllipoteichoic acid (n=24), linked, unsubstituted <=> 24 UDP + Isopentadecanoyllipoteichoic acid (n=24), linked, glucose substituted in the cytosol. isopentadecanoyl-lipoteichoic acid synthesis (n=24), linked, glucose substituted (EC 2.4.1.52), encoded by 1590_._379_._peg_._2606 or 1590_._379_._peg_._2825 or 1590_._379_._peg_._2826 or 1590_._379_._peg_._2827.
- CTP + 1,2-diisohexadecanoyl-sn-glycerol 3-phosphate <=> PPi + H+ + CDP-1,2-diisohexadecanoylglycerol in the cytosol. isohexadecanoyl-phosphatidate cytidylyltransferase (EC 2.7.7.41), encoded by 1590_._379_._peg_._654.
- CMP-N-acetylneuraminate + GT1a <=> CMP + H+ + GQ1 in the cytosol. rxn03463 (EC 2.4.99.8), encoded by 1590_._379_._peg_._1242.
- H2O + LACT <=> D-Glucose + Galactose in the cytosol. Lactose galactohydrolase (EC 3.2.1.108, 3.2.1.23), encoded by 1590_._379_._peg_._23 or 1590_._379_._peg_._10 or 1590_._379_._peg_._24 or 1590_._379_._peg_._10.
- H2O + Maltopentaose <=> D-Glucose + Maltotetraose in the cytosol. Maltodextrin glucosidase (maltopentaose), encoded by 1590_._379_._peg_._688 or 1590_._379_._peg_._702 or 1590_._379_._peg_._705.
- H2O + Maltohexaose <=> D-Glucose + Maltopentaose in the cytosol. Maltodextrin glucosidase (maltohexaose), encoded by 1590_._379_._peg_._688 or 1590_._379_._peg_._702 or 1590_._379_._peg_._705.
- H2O + Maltotetraose <=> D-Glucose + Amylotriose in the cytosol. Maltodextrin glucosidase (maltotetraose), encoded by 1590_._379_._peg_._688 or 1590_._379_._peg_._702 or 1590_._379_._peg_._705.
- D-Glucose <=> D-Fructose in the cytosol. D-glucose aldose-ketose-isomerase (EC 5.3.1.5), encoded by 1590_._379_._peg_._2513 or 1590_._379_._peg_._3083.
- ATP + D-Fructose <=> ADP + H+ + D-fructose-6-phosphate in the cytosol. ATP:D-fructose 6-phosphotransferase (EC 2.7.1.1, 2.7.1.4), encoded by 1590_._379_._peg_._1584 or 1590_._379_._peg_._698 or 1590_._379_._peg_._890.
- ITP + D-fructose-6-phosphate <=> H+ + IDP + D-fructose-1,6-bisphosphate in the cytosol. ITP:D-fructose-6-phosphate 1-phosphotransferase (EC 2.7.1.11), encoded by 1590_._379_._peg_._112 or 1590_._379_._peg_._2843.
- UTP + D-fructose-6-phosphate <=> UDP + H+ + D-fructose-1,6-bisphosphate in the cytosol. UTP:D-fructose-6-phosphate 1-phosphotransferase (EC 2.7.1.11), encoded by 1590_._379_._peg_._112 or 1590_._379_._peg_._2843.
- ADP + D-fructose-6-phosphate <=> AMP + 2 H+ + D-fructose-1,6-bisphosphate in the cytosol. ADP:D-fructose-6-phosphate 1-phosphotransferase (EC 2.7.1.146), encoded by 1590_._379_._peg_._1606 or 1590_._379_._peg_._1932.
- CTP + D-fructose-6-phosphate <=> H+ + CDP + D-fructose-1,6-bisphosphate in the cytosol. CTP:D-fructose-6-phosphate 1-phosphotransferase (EC 2.7.1.11), encoded by 1590_._379_._peg_._112 or 1590_._379_._peg_._2843.
- NAD + D-mannitol-1-phosphate <=> NADH + H+ + D-fructose-6-phosphate in the cytosol. D-Mannitol-1-phosphate:NAD+ 5-oxidoreductase (EC 1.1.1.17), encoded by 1590_._379_._peg_._740 or 1590_._379_._peg_._740.
- D-mannose-6-phosphate <=> D-fructose-6-phosphate in the cytosol. D-mannose-6-phosphate aldose-ketose-isomerase (EC 5.3.1.8), encoded by 1590_._379_._peg_._2978.
- D-glucose-6-phosphate <=> D-fructose-6-phosphate in the cytosol. D-glucose-6-phosphate aldose-ketose-isomerase (EC 5.3.1.9), encoded by 1590_._379_._peg_._2513 or 1590_._379_._peg_._3083.
- H2O + Maltoheptaose <=> D-Glucose + Maltohexaose in the cytosol. Maltodextrin glucosidase (maltoheptaose), encoded by 1590_._379_._peg_._688 or 1590_._379_._peg_._702 or 1590_._379_._peg_._705.
- H2O + GA1 <=> Galactose + GA2 in the cytosol. Gal-beta1->3GalNAc-beta1->4Gal-beta1->4Glc-beta1->1'Cer galactohydrolase (EC 3.2.1.23), encoded by 1590_._379_._peg_._10.
- ATP + Nucleoside phosphate <=> ADP + NDP in the cytosol. ATP:nucleoside-phosphate phosphotransferase (EC 2.7.4.4), encoded by 1590_._379_._peg_._1251.
- 24 ATP + 24 D-Alanine + Myristoyllipoteichoic acid (n=24), linked, unsubstituted => 24 PPi + 24 AMP + 50 H+ + Myristoyllipoteichoic acid (n=24), linked, D-alanine substituted in the cytosol. myristoyl-lipoteichoic acid synthesis (n=24), unlinked, D-alanine substituted, encoded by 1590_._379_._peg_._624.
- L-Serine + Homocysteine <=> H2O + Cystathionine in the cytosol. L-Serine hydro-lyase (adding homocysteine) (EC 4.2.1.22), encoded by 1590_._379_._peg_._1028 or 1590_._379_._peg_._1028.
- CTP + 1,2-ditetradec-7-enoyl-sn-glycerol 3-phosphate <=> PPi + H+ + CDP-1,2-ditetradec-7-enoylglycerol in the cytosol. CDP-diacylglycerol synthetase (n-C14:1) (EC 2.7.7.41), encoded by 1590_._379_._peg_._654.
- NADH + H+ + Menaquinone 8 => NAD + Menaquinol 8 in the cytosol. NADH dehydrogenase (menaquinone-8 & 0 protons) (EC 1.6.5.3), encoded by 1590_._379_._peg_._979.
- NADH + H+ + 2-Demethylmenaquinone 8 <=> NAD + 2-Demethylmenaquinol 8 in the cytosol. quinone reductase (EC 1.6.5.2, 1.6.5.3), encoded by 1590_._379_._peg_._979.
- CMP-N-acetylneuraminate + GD1a <=> CMP + H+ + GT1b in the cytosol. rxn03185 (EC 2.4.99.8), encoded by 1590_._379_._peg_._1242.
- NAD + (R)-Mandelate <=> NADH + H+ + Benzoylformate in the cytosol. rxn02687 (EC 1.1.1.379, 1.2.1.-), encoded by 1590_._379_._peg_._2471.
- ATP + Volemulose <=> ADP + Sedoheptulose 1-phosphate in the cytosol. ATP:sedoheptulose 1-phosphotransferase (EC 2.7.1.3), encoded by 1590_._379_._peg_._1417.
- NADH + 2 H+ + Riboflavin <=> NAD + Reduced riboflavin in the cytosol. reduced-riboflavin:NAD+ oxidoreductase (EC 1.5.1.30, 1.5.1.41), encoded by 1590_._379_._peg_._1239.
- H+ + ALCTT => CO2 + ACTN in the cytosol. 2-Acetolactate carboxy-lyase (EC 4.1.1.5), encoded by 1590_._379_._peg_._634.
- NAD + TTP <=> NADP + H+ + dTDP in the cytosol. NAD kinase (dTTP) (EC 2.7.1.23), encoded by 1590_._379_._peg_._2109.
- H2O + gly-pro-L => Glycine + L-Proline in the cytosol. methionyl aminopeptidase, encoded by 1590_._379_._peg_._1027 or 1590_._379_._peg_._1235.
- CTP + 1,2-diisotetradecanoyl-sn-glycerol 3-phosphate <=> PPi + H+ + CDP-1,2-diisotetradecanoylglycerol in the cytosol. isotetradecanoyl-phosphatidate cytidylyltransferase (EC 2.7.7.41), encoded by 1590_._379_._peg_._654.
- L-Lactate + Ubiquinone-8 => Pyruvate + Ubiquinol-8 in the cytosol. lactate oxidation (EC 1.1.2.3), encoded by 1590_._379_._peg_._1051 or 1590_._379_._peg_._212 or 1590_._379_._peg_._301 or 1590_._379_._peg_._319 or 1590_._379_._peg_._43.
- TPP + ALCTT <=> Pyruvate + 2-Hydroxyethyl-ThPP in the cytosol. 2-Acetolactate pyruvate-lyase (carboxylating) (EC 2.2.1.6), encoded by 1590_._379_._peg_._117.
- H2O + H+ + Biuret <=> CO2 + NH3 + Urea in the cytosol. Biuret amidohydrolase (EC 3.5.1.84), encoded by 1590_._379_._peg_._3216 or 1590_._379_._peg_._766.
- D-Ribose <=> D-Ribulose in the cytosol. D-ribose aldose-ketose-isomerase (EC 5.3.1.20), encoded by 1590_._379_._peg_._443.
- 24 ATP + 24 D-Alanine + Isopentadecanoyllipoteichoic acid (n=24), linked, unsubstituted => 24 PPi + 24 AMP + 48 H+ + Isopentadecanoyllipoteichoic acid (n=24), linked, D-alanine substituted in the cytosol. isopentadecanoyl-lipoteichoic acid synthesis (n=24), unlinked, D-alanine substituted, encoded by 1590_._379_._peg_._624.
- NADH + H+ + 14-methyl-trans-pentadec-2-enoyl-ACP => NAD + 14-methyl-pentadecanoyl-ACP in the cytosol. 14-methyl-trans-pentadec-2-enoyl-ACP:NAD+ oxidoreductase (A-specific) (EC 1.3.1.0), encoded by 1590_._379_._peg_._420.
- ATP + NH3 + Undecaprenyl-diphospho-N-acetylmuramoyl-(N-acetylglucosamine)-L-alanyl-D-glutamyl-L-lysyl-D-alanyl-D-alanine => ADP + Phosphate + H+ + Undecaprenyl-diphospho-N-acetylmuramoyl-(N-acetylglucosamine)-L-alanyl-D-glutaminyl-L-lysyl-D-alanyl-D-alanine in the cytosol. Undecaprenyl-diphospho-N-acetylmuramoyl-(N-acetylglucosamine)- (EC 6.3.1.2), encoded by 1590_._379_._peg_._2990.
- NADH + H+ + 10-methyl-trans-undec-2-enoyl-ACP => NAD + 10-methyl-undecanoyl-ACP in the cytosol. 10-methyl-trans-undec-2-enoyl-ACP:NAD+ oxidoreductase (A-specific) (EC 1.3.1.0), encoded by 1590_._379_._peg_._420.
- Malonyl-acyl-carrierprotein- + 10-methyl-undecanoyl-ACP => CO2 + ACP + 12-methyl-3-oxo-tridecanoyl-ACP in the cytosol. 10-methyl-undecanoyl-ACP:malonyl-[acyl-carrier-protein] C-acyltransferase (decarboxylating) (EC 2.3.1.0), encoded by (1590_._379_._peg_._2043 or 1590_._379_._peg_._430) and 1590_._379_._peg_._426.
- NADH + H+ + 6-methyl-trans-hept-2-enoyl-ACP => NAD + 6-methyl-heptanoyl-ACP in the cytosol. 6-methyl-trans-hept-2-enoyl-ACP:NAD+ oxidoreductase (A-specific) (EC 1.3.1.0), encoded by 1590_._379_._peg_._420.
- Malonyl-acyl-carrierprotein- + 6-methyl-heptanoyl-ACP => CO2 + ACP + 8-methyl-3-oxo-nonanoyl-ACP in the cytosol. 6-methyl-heptanoyl-ACP:malonyl-[acyl-carrier-protein] C-acyltransferase (decarboxylating) (EC 2.3.1.0), encoded by (1590_._379_._peg_._2043 or 1590_._379_._peg_._430) and 1590_._379_._peg_._426.
- H+ + dATP + GMP <=> GDP + dADP in the cytosol. guanylate kinase (GMP:dATP), encoded by 1590_._379_._peg_._1251.
- NAD + 5beta-Cholestane-3alpha,7alpha,26-triol <=> NADH + H+ + 3alpha,7alpha-Dihydroxy-5beta-cholestan-26-al in the cytosol. rxn03282 (EC 1.1.1.1), encoded by 1590_._379_._peg_._1280 or 1590_._379_._peg_._1608 or 1590_._379_._peg_._398 or 1590_._379_._peg_._435 or 1590_._379_._peg_._962.
- H2O + Brachiose => 2 D-Glucose in the cytosol. Isomaltose 6-alpha-D-glucanohydrolase (EC 3.2.1.10), encoded by 1590_._379_._peg_._688 or 1590_._379_._peg_._702 or 1590_._379_._peg_._705.
- => RNA transcription in the cytosol. RNA transcription, encoded by 1590_._379_._peg_._105 and 1590_._379_._peg_._106 and 1590_._379_._peg_._1537 and 1590_._379_._peg_._1630 and 1590_._379_._peg_._2768 and 1590_._379_._peg_._2769 and 1590_._379_._peg_._462 and 1590_._379_._peg_._647 and 1590_._379_._peg_._75.
- 2 PPi + 2 H+ + Dehydrosqualene => 2 Farnesyldiphosphate in the cytosol. farnesyl-diphosphate:farnesyl-diphosphate farnesyltransferase (4,4'-diapophytoene forming) (EC 2.5.1.96), encoded by 1590_._379_._peg_._2204.
- H2O + N-Methylhexanamide <=> Methanamine + Hexanoate in the cytosol. N-Methylhexanamide amidohydrolase (EC 3.5.1.39), encoded by 1590_._379_._peg_._1976.
- CTP + 1,2-didodecanoyl-sn-glycerol 3-phosphate <=> PPi + H+ + CDP-1,2-didodecanoylglycerol in the cytosol. CDP-diacylglycerol synthetase (n-C12:0) (EC 2.7.7.41), encoded by 1590_._379_._peg_._654.
- alpha-D-Hexose 1-phosphate <=> alpha-D-Hexose 6-phosphate in the cytosol. alpha-D-Hexose 1-phosphate 1,6-phosphomutase (EC 5.4.2.2), encoded by 1590_._379_._peg_._2747 or 1590_._379_._peg_._2774.
- H2O + NAD + Aminoacetaldehyde => NADH + Glycine + 2 H+ in the cytosol. aldehyde dehydrogenase (aminoacetaldehyde, NAD), encoded by 1590_._379_._peg_._2761.
- Acetyl-CoA + Maltose => CoA + Acetyl-maltose in the cytosol. Acetyl-CoA:maltose O-acetyltransferase (EC 2.3.1.79), encoded by 1590_._379_._peg_._1065.
- 24 ATP + 24 D-Alanine + Isotetradecanoyllipoteichoic acid (n=24), linked, unsubstituted => 24 PPi + 24 AMP + 48 H+ + Isotetradecanoyllipoteichoic acid (n=24), linked, D-alanine substituted in the cytosol. isotetradecanoyl-lipoteichoic acid synthesis (n=24), unlinked, D-alanine substituted, encoded by 1590_._379_._peg_._624.
- H2O + Ala-Leu => L-Alanine + L-Leucine in the cytosol. aminopeptidase (EC 3.4.13.18), encoded by 1590_._379_._peg_._1027 or 1590_._379_._peg_._1235.
- NAD + Secondary alcohol <=> NADH + H+ + Ketone in the cytosol. Secondary_alcohol:NAD+ oxidoreductase (EC 1.1.1.1), encoded by 1590_._379_._peg_._1280 or 1590_._379_._peg_._1608 or 1590_._379_._peg_._398 or 1590_._379_._peg_._435 or 1590_._379_._peg_._962.
- 24 UDP-glucose + Myristoyllipoteichoic acid (n=24), linked, unsubstituted <=> 24 UDP + Myristoyllipoteichoic acid (n=24), linked, glucose substituted in the cytosol. myristoyl-lipoteichoic acid synthesis (n=24), linked, glucose substituted (EC 2.4.1.52), encoded by 1590_._379_._peg_._2606 or 1590_._379_._peg_._2825 or 1590_._379_._peg_._2826 or 1590_._379_._peg_._2827.
- => Protein biosynthesis in the cytosol. Protein biosynthesis, encoded by (1590_._379_._peg_._111 or 1590_._379_._peg_._1446 or 1590_._379_._peg_._264) and (1590_._379_._peg_._158 or 1590_._379_._peg_._2913) and (1590_._379_._peg_._1990 or 1590_._379_._peg_._2115) and (1590_._379_._peg_._2066 or 1590_._379_._peg_._3001) and 1590_._379_._peg_._100 and 1590_._379_._peg_._102 and 1590_._379_._peg_._103 and 1590_._379_._peg_._1115 and 1590_._379_._peg_._1224 and 1590_._379_._peg_._1232 and 1590_._379_._peg_._1234 and 1590_._379_._peg_._1255 and 1590_._379_._peg_._1473 and 1590_._379_._peg_._1492 and 1590_._379_._peg_._1519 and 1590_._379_._peg_._1520 and 1590_._379_._peg_._1527 and 1590_._379_._peg_._1534 and 1590_._379_._peg_._1535 and 1590_._379_._peg_._1631 and 1590_._379_._peg_._1781 and 1590_._379_._peg_._1782 and 1590_._379_._peg_._1783 and 1590_._379_._peg_._180 and 1590_._379_._peg_._181 and 1590_._379_._peg_._1956 and 1590_._379_._peg_._2060 and 1590_._379_._peg_._2061 and 1590_._379_._peg_._2071 and 1590_._379_._peg_._2072 and 1590_._379_._peg_._2139 and 1590_._379_._peg_._2573 and 1590_._379_._peg_._2678 and 1590_._379_._peg_._272 and 1590_._379_._peg_._2790 and 1590_._379_._peg_._2792 and 1590_._379_._peg_._2794 and 1590_._379_._peg_._2831 and 1590_._379_._peg_._3011 and 1590_._379_._peg_._3012 and 1590_._379_._peg_._3046 and 1590_._379_._peg_._3047 and 1590_._379_._peg_._3049 and 1590_._379_._peg_._308 and 1590_._379_._peg_._313 and 1590_._379_._peg_._453 and 1590_._379_._peg_._457 and 1590_._379_._peg_._468 and 1590_._379_._peg_._61 and 1590_._379_._peg_._62 and 1590_._379_._peg_._659 and 1590_._379_._peg_._74 and 1590_._379_._peg_._76 and 1590_._379_._peg_._77 and 1590_._379_._peg_._81 and 1590_._379_._peg_._82 and 1590_._379_._peg_._83 and 1590_._379_._peg_._84 and 1590_._379_._peg_._85 and 1590_._379_._peg_._86 and 1590_._379_._peg_._87 and 1590_._379_._peg_._88 and 1590_._379_._peg_._89 and 1590_._379_._peg_._90 and 1590_._379_._peg_._91 and 1590_._379_._peg_._92 and 1590_._379_._peg_._93 and 1590_._379_._peg_._94 and 1590_._379_._peg_._95 and 1590_._379_._peg_._96 and 1590_._379_._peg_._97 and 1590_._379_._peg_._98 and 1590_._379_._peg_._99.
- H2O + NAD + Glyoxalate <=> NADH + 2 H+ + Oxalate in the cytosol. aldehyde dehydrogenase (glyoxylate, NAD), encoded by 1590_._379_._peg_._2761.
- CTP + 1,2-dihexadec-9-enoyl-sn-glycerol 3-phosphate <=> PPi + H+ + CDP-1,2-dihexadec-9-enoylglycerol in the cytosol. CDP-diacylglycerol synthetase (n-C16:1) (EC 2.7.7.41), encoded by 1590_._379_._peg_._654.
- CTP + 1,2-dianteisopentadecanoyl-sn-glycerol 3-phosphate <=> PPi + H+ + CDP-1,2-dianteisopentadecanoylglycerol in the cytosol. anteisopentadecanoyl-phosphatidate cytidylyltransferase (EC 2.7.7.41), encoded by 1590_._379_._peg_._654.
- 24 ATP + 24 D-Alanine + Palmitoyllipoteichoic acid (n=24), linked, unsubstituted => 24 PPi + 24 AMP + 48 H+ + Palmitoyllipoteichoic acid (n=24), linked, D-alanine substituted in the cytosol. palmitoyl-lipoteichoic acid synthesis (n=24), unlinked, D-alanine substituted, encoded by 1590_._379_._peg_._624.
- 24 ATP + 24 D-Alanine + Isohexadecanoyllipoteichoic acid (n=24), linked, unsubstituted => 24 PPi + 24 AMP + 48 H+ + Isohexadecanoyllipoteichoic acid (n=24), linked, D-alanine substituted in the cytosol. isohexadecanoyl-lipoteichoic acid synthesis (n=24), unlinked, D-alanine substituted, encoded by 1590_._379_._peg_._624.
- 5 H2O + Dextrin => 6 D-Glucose in the cytosol. Maltodextrin glucosidase (dextrin), encoded by 1590_._379_._peg_._688 or 1590_._379_._peg_._702 or 1590_._379_._peg_._705.
- 24 UDP-glucose + Anteisopentadecanoyllipoteichoic acid (n=24), linked, unsubstituted <=> 24 UDP + Anteisopentadecanoyllipoteichoic acid (n=24), linked, glucose substituted in the cytosol. anteisopentadecanoyl-lipoteichoic acid synthesis (n=24), linked, glucose substituted (EC 2.4.1.52), encoded by 1590_._379_._peg_._2606 or 1590_._379_._peg_._2825 or 1590_._379_._peg_._2826 or 1590_._379_._peg_._2827.
- UDP-glucosamine <=> UDP-galactosamine in the cytosol. UDPglucosamine 4-epimerase (EC 5.1.3.16), encoded by 1590_._379_._peg_._1861 or 1590_._379_._peg_._21 or 1590_._379_._peg_._2248 or 1590_._379_._peg_._2866.
- H2O + Arbutin-6P <=> D-glucose-6-phosphate + Quinol in the cytosol. Arbutin 6-phosphate glucohydrolase (EC 3.2.1.86), encoded by 1590_._379_._peg_._1090 or 1590_._379_._peg_._1091 or 1590_._379_._peg_._1094 or 1590_._379_._peg_._1486 or 1590_._379_._peg_._1735 or 1590_._379_._peg_._1736 or 1590_._379_._peg_._2377 or 1590_._379_._peg_._2688 or 1590_._379_._peg_._2981.
- Phosphate + Trehalose 6-phosphate <=> D-glucose-6-phosphate + beta-D-Glucose 1-phosphate in the cytosol. trehalose 6-phosphate:phosphate b-D-glucosyltransferase (EC 2.4.1.216), encoded by 1590_._379_._peg_._2773.
- H2O + Salicin-6P => D-glucose-6-phosphate + Saligenin in the cytosol. 6-phospho-beta-glucosidase, encoded by 1590_._379_._peg_._1090 or 1590_._379_._peg_._1091 or 1590_._379_._peg_._1094 or 1590_._379_._peg_._1486 or 1590_._379_._peg_._1735 or 1590_._379_._peg_._1736 or 1590_._379_._peg_._2377 or 1590_._379_._peg_._2688 or 1590_._379_._peg_._2981.
- Citrate <=> Acetate + Oxaloacetate in the cytosol. citrate oxaloacetate-lyase (forming acetate from the pro-S carboxymethyl group of citrate) (EC 4.1.3.6), encoded by 1590_._379_._peg_._37 or 1590_._379_._peg_._36 or 1590_._379_._peg_._38.
- ATP + Phycite <=> ADP + D-Erythritol 4-phosphate in the cytosol. ATP:erythritol 4-phosphotransferase (EC 2.7.1.27), encoded by 1590_._379_._peg_._230 or 1590_._379_._peg_._3145.
- hexadecanoyl-acp + Malonyl-acyl-carrierprotein- => CO2 + ACP + 3-Oxooctodecanoyl-ACP in the cytosol. 3-Oxooctodecanoyl-ACP:malonyl-[acyl-carrier-protein] C-acyltransferase (decarboxylating) (EC 2.3.1.0), encoded by (1590_._379_._peg_._2043 or 1590_._379_._peg_._430) and 1590_._379_._peg_._426.
- H2O + 5-Hydroxyisourate => CO2 + H+ + (R)-Allantoin in the cytosol. rxn04132, no gene assigned.
- L-Lactate + Menaquinone 8 => Pyruvate + Menaquinol 8 in the cytosol. L-Lactate dehydrogenase (menaquinone) (EC 1.1.2.3), encoded by 1590_._379_._peg_._1051 or 1590_._379_._peg_._212 or 1590_._379_._peg_._301 or 1590_._379_._peg_._319 or 1590_._379_._peg_._43.
- 24 ATP + 24 D-Alanine + Anteisopentadecanoyllipoteichoic acid (n=24), linked, unsubstituted => 24 PPi + 24 AMP + 47 H+ + Anteisopentadecanoyllipoteichoic acid (n=24), linked, D-alanine substituted in the cytosol. anteisopentadecanoyl-lipoteichoic acid synthesis (n=24), unlinked, D-alanine substituted, encoded by 1590_._379_._peg_._624.
- H2O + Se-Adenosylselenohomocysteine <=> Adenosine + Selenohomocysteine in the cytosol. Se-Adenosylselenohomocysteine hydrolase (EC 3.3.1.1), encoded by 1590_._379_._peg_._440.
- L-Serine + Selenohomocysteine <=> H2O + Selenocystathionine in the cytosol. L-Serine hydro-lyase (adding homocysteine) (EC 4.2.1.22), encoded by 1590_._379_._peg_._1028.
- ATP + Protein histidine <=> ADP + H+ + Protein N-pros-phosphohistidine in the cytosol. ATP:protein-L-histidine N(pi)-phosphotransferase (EC 2.7.13.1), encoded by 1590_._379_._peg_._1924 or 1590_._379_._peg_._721 or 1590_._379_._peg_._982.
- 24 UDP-glucose + Isotetradecanoyllipoteichoic acid (n=24), linked, unsubstituted <=> 24 UDP + Isotetradecanoyllipoteichoic acid (n=24), linked, glucose substituted in the cytosol. isotetradecanoyl-lipoteichoic acid synthesis (n=24), linked, glucose substituted (EC 2.4.1.52), encoded by 1590_._379_._peg_._2606 or 1590_._379_._peg_._2825 or 1590_._379_._peg_._2826 or 1590_._379_._peg_._2827.
- CTP + 1,2-dioctadec-11-enoyl-sn-glycerol 3-phosphate <=> PPi + H+ + CDP-1,2-dioctadec-11-enoylglycerol in the cytosol. CDP-diacylglycerol synthetase (n-C18:1) (EC 2.7.7.41), encoded by 1590_._379_._peg_._654.
- CMP-N-acetylneuraminate + GM2 <=> CMP + H+ + GD2 in the cytosol. rxn06750 (EC 2.4.99.8), encoded by 1590_._379_._peg_._1242.
- CTP + 1,2-dihexadecanoyl-sn-glycerol 3-phosphate <=> PPi + H+ + CDP-1,2-dihexadecanoylglycerol in the cytosol. CDP-diacylglycerol synthetase (n-C16:0) (EC 2.7.7.41), encoded by 1590_._379_._peg_._654.
- Isopentenyldiphosphate + pendp => PPi + H+ + all-trans-Hexaprenyl diphosphate in the cytosol. PPTT (EC 2.5.1.-, 2.5.1.33), encoded by (1590_._379_._peg_._165 or 1590_._379_._peg_._73) or 1590_._379_._peg_._72.
- Isopentenyldiphosphate + all-trans-Hexaprenyl diphosphate => PPi + H+ + all-trans-Heptaprenyl diphosphate in the cytosol. trans-hexaprenyltranstransferase (EC 2.5.1.-, 2.5.1.30), encoded by (1590_._379_._peg_._165 or 1590_._379_._peg_._73) and 1590_._379_._peg_._72.
- Isopentenyldiphosphate + all-trans-Heptaprenyl diphosphate => PPi + H+ + Farnesylfarnesylgeraniol in the cytosol. rxn12008 (EC 2.5.1.-), no gene assigned.
- NADH + H+ + 4-methyl-trans-pent-2-enoyl-ACP => NAD + 4-methyl-pentanoyl-ACP in the cytosol. 4-methyl-trans-pent-2-enoyl-ACP:NAD+ oxidoreductase (A-specific) (EC 1.3.1.0), encoded by 1590_._379_._peg_._420.
- Malonyl-acyl-carrierprotein- + 4-methyl-pentanoyl-ACP => CO2 + ACP + 6-methyl-3-oxo-heptanoyl-ACP in the cytosol. 4-methyl-pentanoyl-ACP:malonyl-[acyl-carrier-protein] C-acyltransferase (decarboxylating) (EC 2.3.1.0), encoded by (1590_._379_._peg_._2043 or 1590_._379_._peg_._430) and 1590_._379_._peg_._426.
- NADH + H+ + 12-methyl-trans-tridec-2-enoyl-ACP => NAD + 12-methyl-tridecanoyl-ACP in the cytosol. 12-methyl-trans-tridec-2-enoyl-ACP:NAD+ oxidoreductase (A-specific) (EC 1.3.1.0), encoded by 1590_._379_._peg_._420.
- Malonyl-acyl-carrierprotein- + 12-methyl-tridecanoyl-ACP => CO2 + ACP + 14-methyl-3-oxo-pentadecanoyl-ACP in the cytosol. 12-methyl-tridecanoyl-ACP:malonyl-[acyl-carrier-protein] C-acyltransferase (decarboxylating) (EC 2.3.1.0), encoded by (1590_._379_._peg_._2043 or 1590_._379_._peg_._430) and 1590_._379_._peg_._426.
- Protein serine <=> [Protein]-D-serine in the cytosol. [Protein]-L-serine epimerase (EC 5.1.1.16), encoded by 1590_._379_._peg_._1948.
- ADP + ribose-5-phosphate <=> Phosphate + ADPribose in the cytosol. ADP:D-ribose-5-phosphate adenylyltransferase (EC 2.7.7.35), encoded by 1590_._379_._peg_._1049 or 1590_._379_._peg_._1854.
- CMP-N-acetylneuraminate + alpha-N-Acetylneuraminyl-2,3-beta-D-galactosyl-R <=> CMP + H+ + alpha-N-Acetylneuraminyl-2,8-alpha-N-acetylneuraminyl-2,3-beta-D- galactosyl-R in the cytosol. CMP-N-acetylneuraminate:alpha-N-acetylneuraminyl-2,3-beta-D-galactoside alpha-2,8-N-acetylneuraminyltransferase (EC 2.4.99.8), encoded by 1590_._379_._peg_._1242.
- 24 UDP-glucose + Isohexadecanoyllipoteichoic acid (n=24), linked, unsubstituted <=> 24 UDP + Isohexadecanoyllipoteichoic acid (n=24), linked, glucose substituted in the cytosol. isohexadecanoyl-lipoteichoic acid synthesis (n=24), linked, glucose substituted (EC 2.4.1.52), encoded by 1590_._379_._peg_._2606 or 1590_._379_._peg_._2825 or 1590_._379_._peg_._2826 or 1590_._379_._peg_._2827.
- 3-Lysolecithin <=> 2-Lysolecithin in the cytosol. Lysolecithin 2,3-acylmutase (EC 5.4.1.1), encoded by 1590_._379_._peg_._2356.
- ADP + beta-L-Aldose 1-phosphate <=> Phosphate + H+ + ADP-aldose in the cytosol. ADP:alpha-D-aldose-1-phosphate adenylyltransferase (EC 2.7.7.36), encoded by 1590_._379_._peg_._2669.
- CTP + 1,2-diisopentadecanoyl-sn-glycerol 3-phosphate <=> PPi + H+ + CDP-1,2-diisopentadecanoylglycerol in the cytosol. isopentadecanoyl-phosphatidate cytidylyltransferase (EC 2.7.7.41), encoded by 1590_._379_._peg_._654.
- NAD + Dihydrolipoamide <=> NADH + H+ + Lipoamide in the cytosol. Dihydrolipoamide:NAD+ oxidoreductase (EC 1.8.1.4), encoded by 1590_._379_._peg_._762.
- H2O + cellobiose 6-phoshate => D-Glucose + D-glucose-6-phosphate in the cytosol. 6-phospho-beta-D-glucosyl-(1->4)-D-glucose 6-phosphoglucohydrolase (EC 3.2.1.86), encoded by (1590_._379_._peg_._1090 or 1590_._379_._peg_._1091 or 1590_._379_._peg_._1094 or 1590_._379_._peg_._1486 or 1590_._379_._peg_._1735 or 1590_._379_._peg_._1736 or 1590_._379_._peg_._2377 or 1590_._379_._peg_._2688 or 1590_._379_._peg_._2981) or (1590_._379_._peg_._1090 or 1590_._379_._peg_._1091 or 1590_._379_._peg_._1094 or 1590_._379_._peg_._1486 or 1590_._379_._peg_._1735 or 1590_._379_._peg_._1736 or 1590_._379_._peg_._2377 or 1590_._379_._peg_._2688 or 1590_._379_._peg_._2981).
- NADH + H+ + 8-methyl-trans-non-2-enoyl-ACP => NAD + 8-methyl-nonanoyl-ACP in the cytosol. 8-methyl-trans-non-2-enoyl-ACP:NAD+ oxidoreductase (A-specific) (EC 1.3.1.0), encoded by 1590_._379_._peg_._420.
- Malonyl-acyl-carrierprotein- + 8-methyl-nonanoyl-ACP => CO2 + ACP + 10-methyl-3-oxo-undecanoyl-ACP in the cytosol. 8-methyl-nonanoyl-ACP:malonyl-[acyl-carrier-protein] C-acyltransferase (decarboxylating) (EC 2.3.1.0), encoded by (1590_._379_._peg_._2043 or 1590_._379_._peg_._430) and 1590_._379_._peg_._426.
- ATP + NH3 + Undecaprenyl-diphospho-N-acetylmuramoyl--N-acetylglucosamine-L-ala-D-glu-meso-2-6-diaminopimeloyl-D-ala-D-ala => ADP + Phosphate + H+ + Undecaprenyl-diphospho-N-acetylmuramoyl-(N-acetylglucosamine)-L-alanyl-D-glutaminyl-meso-2,6-diaminopimeloyl-D-alanyl-D-alanine in the cytosol. Undecaprenyl-diphospho-N-acetylmuramoyl-(N-acetylglucosamine)- (EC 6.3.1.2), encoded by 1590_._379_._peg_._2990.
- AMP + Triphosphate <=> ADP + PPi in the cytosol. adenylate kinase (Inorganic triphosphate), encoded by 1590_._379_._peg_._79.
- H2O + 5-Hydroxyisourate => CO2 + H+ + Allantoin in the cytosol. rxn04133, no gene assigned.
- H2O + Acetamide => NH3 + Acetate in the cytosol. Acetamide amidohydrolase (EC 3.5.1.4), encoded by 1590_._379_._peg_._1493.
- H2O2 + trdrd => 2 H2O + trdox in the cytosol. hydrogen peroxide reductase (thioredoxin) (EC 1.11.1.-), encoded by Thioredoxin or Thioredoxin or Thioredoxin.
- NADH + H+ + trans-Octodec-2-enoyl-ACP => NAD + Octodecanoyl-ACP in the cytosol. trans-Octodec-2-enoyl-ACP:NAD+ oxidoreductase (A-specific) (EC 1.3.1.0), encoded by 1590_._379_._peg_._420.
- CMP-N-acetylneuraminate + GM1 <=> CMP + H+ + GD1b in the cytosol. rxn06759 (EC 2.4.99.8), encoded by 1590_._379_._peg_._1242.
- CTP + 1,2-ditetradecanoyl-sn-glycerol 3-phosphate <=> PPi + H+ + CDP-1,2-ditetradecanoylglycerol in the cytosol. CDP-diacylglycerol synthetase (n-C14:0) (EC 2.7.7.41), encoded by 1590_._379_._peg_._654.
- 2-Dehydropantoate <=> Formaldehyde + 3-Methyl-2-oxobutanoate in the cytosol. 2-dehydropantoate formaldehyde-lyase (3-methyl-2-oxobutanoate-forming) (EC 2.1.2.11, 4.1.2.12), encoded by 1590_._379_._peg_._1684.
- NAD + Formaldehyde + Mycothiol <=> NADH + H+ + S-Formylmycothiol in the cytosol. formaldehyde:NAD+ oxidoreductase (mycothiol-formylating) (EC 1.2.1.-, 1.2.1.66), encoded by 1590_._379_._peg_._2471.
- H2O + Aryl dialkyl phosphate <=> H+ + Phenol + Dialkyl phosphate in the cytosol. rxn11584 (EC 3.1.8.1), encoded by 1590_._379_._peg_._2868.
- H2O + 30 UDP-glucose + 30 UDP-N-acetyl-D-galactosamine => 30 UDP + 30 H+ + 30 UMP + tcam in the cytosol. TECA4S, no gene assigned.
- 45 CDPglycerol + N-Acetyl-beta-D-mannosaminyl-1,4-N-acetyl-D- glucosaminyldiphosphoundecaprenol => 45 CMP + 45 H+ + Prenol-45n teichoic acid in the cytosol. CDP-glycerol:poly(glycerophosphate) glycerophosphotransferase (EC 2.7.8.12), no gene assigned.
- 45 UDP-glucose + Prenol-45n teichoic acid <=> 45 UDP + Prenol-45n teichoic acid-glucose substituted in the cytosol. Poly(glycerol-phosphate) alpha-glucosyltransferase (EC 2.4.1.52), encoded by 1590_._379_._peg_._2606 or 1590_._379_._peg_._2825 or 1590_._379_._peg_._2826 or 1590_._379_._peg_._2827.
- 45 ATP + 45 D-Alanine + Prenol-45n teichoic acid => 45 PPi + 45 AMP + 90 H+ + Prenol-45n teichoic acid-alanine substituted in the cytosol. D-alanine-poly(phosphoribitol) ligase (EC 6.1.1.13), encoded by 1590_._379_._peg_._624 and 1590_._379_._peg_._626 and 1590_._379_._peg_._627.
- O2 + 2 2-Octaprenylphenol => 2 2-Octaprenyl-6-hydroxyphenol in the cytosol. 2-octaprenylphenol hydroxylase, no gene assigned.
- H+ + Glycerophosphoethanolamine + ocdca => H2O + 2-Acyl-sn-glycero-3-phosphoethanolamine (n-C18:0) in the cytosol. Lysophospholipase L2 (2-acylglycerophosphoethanolamine, n-C18:0) (EC 3.1.1.5), no gene assigned.
- H+ + ocdca + 2-Acyl-sn-glycero-3-phosphoethanolamine (n-C18:0) => H2O + phosphatidylethanolamine dioctadecanoyl in the cytosol. Phospholipase A1 (phosphatidylethanolamine, n-C18:0) (periplasm) (EC 3.1.1.32), no gene assigned.
- H2O + NAD + Squalene 2,3-oxide => NADH + O2 + H+ + Supraene in the cytosol. Squalene epoxidase, endoplasmic reticular (NAD), no gene assigned.
- O2 + 2-Octaprenyl-6-methoxyphenol => H2O + 2-Octaprenyl-6-methoxy-1,4-benzoquinone in the cytosol. 2-octaprenyl-6-methoxyphenol hydroxylase, no gene assigned.
- H+ + ocdca + Glycerophosphoglycerol => H2O + 1-Acyl-sn-glycero-3-phosphoglycerol octadecanoyl in the cytosol. Lysophospholipase L1 (2-acylglycerophosphoglycerol, n-C18:0) (periplasm) (EC 3.1.1.5), no gene assigned.
- H+ + ocdca + 1-Acyl-sn-glycero-3-phosphoglycerol octadecanoyl => H2O + Phosphatidylglycerol dioctadecanoyl in the cytosol. Phospholipase A2 (phosphatidylglycerol, n-C18:0) (periplasm) (EC 3.1.1.4), no gene assigned.
- 2 Phosphatidylglycerol dioctadecanoyl => Glycerol + Stearoylcardiolipin (B. subtilis) in the cytosol. stearoyl-cardiolipin synthase, no gene assigned.
- S-Adenosyl-L-methionine + Tetrahydropteroyltri-L-glutamate => S-Adenosyl-homocysteine + H+ + 5-Methyltetrahydropteroyltri-L-glutamate in the cytosol. Methyltransferase (EC 2.1.1.-), encoded by 1590_._379_._peg_._2666 or 1590_._379_._peg_._3330.
- S-Adenosyl-L-methionine + Phospholipid olefinic fatty acid <=> S-Adenosyl-homocysteine + H+ + Phospholipid methylene fatty acid in the cytosol. S-Adenosyl-L-methionine:unsaturated-phospholipid methyltransferase (methenylating) (EC 2.1.1.16), encoded by 1590_._379_._peg_._498.
- S-Adenosyl-homocysteine + H+ + Menaquinone 7 => S-Adenosyl-L-methionine + 2dmmq7 in the cytosol. S-adenosylmethione:2-demthylmenaquinone methyltransferase (menaquinone 7), no gene assigned.
- NADH + CO2 + PPi + H+ + 2dmmq7 => NAD + 1-4-Dihydroxy-2-naphthoate + all-trans-Heptaprenyl diphosphate in the cytosol. 1,4-dihydroxy-2-naphthoate octaprenyltransferase, no gene assigned.
- ADP + Glucose-1-phosphate <=> Phosphate + ADPglucose in the cytosol. ADP:alpha-D-aldose-1-phosphate adenylyltransferase (EC 2.7.7.36), encoded by 1590_._379_._peg_._2669.
- ADPglucose + glycogen(n-1) <=> ADP + Glycogen in the cytosol. glycogen synthase (ADPGlc) (EC 2.4.1.21), encoded by 1590_._379_._peg_._2779.
- Phosphate + Glycogen <=> Glucose-1-phosphate + glycogen(n-1) in the cytosol. 1,4-alpha-glucan-branching enzyme, encoded by 1590_._379_._peg_._2778.
- ATP + H2CO3 + Holo-[carboxylase] <=> ADP + Phosphate + H+ + Carboxybiotin-carboxyl-carrier protein in the cytosol. biotin-carboxyl-carrier-protein:carbon-dioxide ligase (ADP-forming) (EC 6.3.4.14), encoded by (1590_._379_._peg_._201 or 1590_._379_._peg_._2803) and (1590_._379_._peg_._2045 or 1590_._379_._peg_._423).
- Acetyl-CoA + Carboxybiotin-carboxyl-carrier protein => Malonyl-CoA + Holo-[carboxylase] in the cytosol. Acetyl-CoA:carbon-dioxide ligase (ADP-forming) (EC 6.4.1.2), encoded by (1590_._379_._peg_._2046 or 1590_._379_._peg_._422) and (1590_._379_._peg_._2047 or 1590_._379_._peg_._421).